Pathway: Carbon fixation in photosynthetic organisms - Bifidobacterium adolescentis 22L
KEGG pathway badl00710
Organism: Bifidobacterium adolescentis 22L (Prokaryotes > Bacteria > Actinomycetota > Bifidobacterium)
Derived from the reference map by orthology, which does not show that the pathway is active here.
Class: Metabolism > Energy metabolism

Reductive pentose phosphate cycle (Calvin cycle) (module M00165, partly present)
1) CO2 + D-Ribulose 1,5-bisphosphate => 3-Phospho-D-glycerate. Reaction R00024. No gene is listed for this step.
2) 3-Phospho-D-glycerate => 3-Phospho-D-glyceroyl phosphate. ATP + 3-Phospho-D-glycerate <=> ADP + 3-Phospho-D-glyceroyl phosphate (R01512, EC 2.7.2.3). Catalysed by phosphoglycerate kinase: BADO_0888.
3) 3-Phospho-D-glyceroyl phosphate => D-Glyceraldehyde 3-phosphate. D-Glyceraldehyde 3-phosphate + Orthophosphate + NAD+ <=> 3-Phospho-D-glyceroyl phosphate + NADH + H+ (R01061, EC 1.2.1.12). Catalysed by glyceraldehyde 3-phosphate dehydrogenase (phosphorylating): BADO_1130.
4) D-Glyceraldehyde 3-phosphate <=> Glycerone phosphate (R01015, EC 5.3.1.1). Catalysed by triosephosphate isomerase (TIM): BADO_0887.
5) D-Glyceraldehyde 3-phosphate + Glycerone phosphate => D-Fructose 1,6-bisphosphate. D-Fructose 1,6-bisphosphate <=> Glycerone phosphate + D-Glyceraldehyde 3-phosphate (R01068, EC 4.1.2.13). Catalysed by fructose-bisphosphate aldolase, class II: BADO_0053.
6) D-Fructose 1,6-bisphosphate => D-Fructose 6-phosphate. Reaction R00762. No gene is listed for this step.
7) D-Fructose 6-phosphate + D-Glyceraldehyde 3-phosphate <=> D-Erythrose 4-phosphate + D-Xylulose 5-phosphate (R01067, EC 2.2.1.1). Catalysed by transketolase: BADO_0882.
8) D-Erythrose 4-phosphate + Glycerone phosphate => Sedoheptulose 1,7-bisphosphate. Sedoheptulose 1,7-bisphosphate <=> Glycerone phosphate + D-Erythrose 4-phosphate (R01829, EC 4.1.2.13). Catalysed by fructose-bisphosphate aldolase, class II: BADO_0053.
9) From the product of step 7: D-Erythrose 4-phosphate + D-Fructose 6-phosphate => Sedoheptulose 7-phosphate + D-Glyceraldehyde 3-phosphate. Sedoheptulose 7-phosphate + D-Glyceraldehyde 3-phosphate <=> D-Erythrose 4-phosphate + D-Fructose 6-phosphate (R08575, EC 2.2.1.2). Catalysed by transaldolase: BADO_0883.
10) From the product of step 8: Sedoheptulose 1,7-bisphosphate => Sedoheptulose 7-phosphate. Reaction R01845. No gene is listed for this step.
11) Sedoheptulose 7-phosphate + D-Glyceraldehyde 3-phosphate <=> D-Ribose 5-phosphate + D-Xylulose 5-phosphate (R01641, EC 2.2.1.1). Catalysed by transketolase: BADO_0882.
12) D-Ribose 5-phosphate <=> D-Ribulose 5-phosphate (R01056, EC 5.3.1.6). Catalysed by ribose 5-phosphate isomerase A: BADO_0367.
13) From the product of step 11: D-Xylulose 5-phosphate => D-Ribulose 5-phosphate. D-Ribulose 5-phosphate <=> D-Xylulose 5-phosphate (R01529, EC 5.1.3.1). Catalysed by ribulose-phosphate 3-epimerase: BADO_0842.
14) D-Ribulose 5-phosphate => D-Ribulose 1,5-bisphosphate. Reaction R01523. No gene is listed for this step.

Further reactions
* Phosphoenolpyruvate => Oxaloacetate. Orthophosphate + Oxaloacetate <=> H2O + Phosphoenolpyruvate + CO2 (R00345, EC 4.1.1.31). Catalysed by phosphoenolpyruvate carboxylase: BADO_0014.
